superpathway of chorismate metabolism in an organism or community that the file does not name
Subsystem of bh_ungapfilled_model (hariszaf/metabolic_toy_model), a genome-scale metabolic model of an organism or community that the file does not name. It holds 7 reactions and 6 genes.
The model file names no subsystems; reactions are grouped by the subsystem or pathway that their identifiers have in BiGG, VMH, KEGG or MetaCyc, so a group may be only a fragment of its pathway.

- 1-4-Dihydroxy-2-naphthoate + Farnesylfarnesylgeraniol → CO2 + PPi + 2-Demethylmenaquinol 8 in the cytosol. 1,4-dihydroxy-2-naphthoate octaprenyltransferase (EC 2.5.1.74), encoded by fig.6666666.990220.peg.3370.
- S-Adenosyl-L-methionine + 2-Demethylmenaquinol 8 ⇌ S-Adenosyl-homocysteine + H+ + Menaquinol 8 in the cytosol. S-adenosylmethione:2-demthylmenaquinole methyltransferase (menaquinone 8) (EC 2.1.1.163), encoded by fig.6666666.990220.peg.3269.
- S-Adenosyl-L-methionine + 2-Octaprenyl-3-methyl-5-hydroxy-6-methoxy-1,4-benzoquinol ⇌ S-Adenosyl-homocysteine + H+ + Ubiquinol-8 in the cytosol. 5-demethylubiquinone-8 methyltransferase (EC 2.1.1.64), encoded by fig.6666666.990220.peg.3714.
- S-Adenosyl-L-methionine + 2-Octaprenyl-6-methoxy-1,4-benzoquinol ⇌ S-Adenosyl-homocysteine + H+ + 2-Octaprenyl3-methyl-6-methoxy- 1,4-benzoquinol in the cytosol. 2-Octaprenyl-6-methoxy-benzoquinol methylase (EC 2.1.1.201), encoded by fig.6666666.990220.peg.3269.
- H2O + GTP → Formate + H+ + 7,8-Dihydroneopterin 3'-triphosphate in the cytosol. GTP 7,8-8,9-dihydrolase (EC 3.5.4.16), encoded by fig.6666666.990220.peg.2151.
- ATP + L-Serine → PPi + (L-Seryl)adenylate in the cytosol. rxn00418 (EC 2.7.7.-), encoded by fig.6666666.990220.peg.4286.
- ATP + 2,3-Dihydroxybenzoate → PPi + (2,3-Dihydroxybenzoyl)adenylate in the cytosol. ATP:2,3-dihydroxybenzoate adenylyltransferase (EC 2.7.7.58), encoded by fig.6666666.990220.peg.4278.